One subsystem of 1357 (emmaatlls/git_repository_emma), a genome-scale metabolic model of an organism or community that the file does not name: 4 reactions and 5 genes.
The model file names no subsystems; reactions are grouped by the subsystem or pathway that their identifiers have in BiGG, VMH, KEGG or MetaCyc, so a group may be only a fragment of its pathway.

reaction | equation | compartment | EC | gene rule | PMID
Glyoxalate carboligase | 2 Glyoxylate + H+ -> 2-Hydroxy-3-oxopropanoate + CO2 | cytosol | 4.1.1.47 | DGOLGJ_05216 | -
Glycerate kinase | ATP + (R)-Glycerate -> 3-Phospho-D-glycerate + ADP + H+ | cytosol | 2.7.1.31 | - | -
Glycolate dehydrogenase (NAD) | Glyoxylate + H+ + Nicotinamide adenine dinucleotide - reduced -> Glycolate + Nicotinamide adenine dinucleotide | cytosol | 1.1.1.26, 1.1.1.29, 1.1.1.79 | DGOLGJ_00762 or DGOLGJ_04426 or DGOLGJ_05131 | -
Glycolate dehydrogenase (NADP) | Glyoxylate + H+ + Nicotinamide adenine dinucleotide phosphate - reduced -> Glycolate + Nicotinamide adenine dinucleotide phosphate | cytosol | 1.1.1.79 | DGOLGJ_05131 or DGOLGJ_05213 | -

Genes: DGOLGJ_05216, DGOLGJ_00762, DGOLGJ_04426, DGOLGJ_05131, DGOLGJ_05213

Subsystem: Glyoxylate Metabolism